Nucleotide Salvage Pathway in Leuconostoc lactis WiKim40
Subsystem of EMBL GEMs Leuconostoc lactis WiKim40, a genome-scale metabolic model of Leuconostoc lactis WiKim40. It holds 74 reactions and 38 genes.
The model file names no subsystems; reactions are grouped by the subsystem or pathway that their identifiers have in BiGG, VMH, KEGG or MetaCyc, so a group may be only a fragment of its pathway.

reaction | equation | compartment | EC | gene rule | PMID
2',3'-cyclic-nucleotide phosphodiesterase (CMP) (periplasm) | 2',3'-Cyclic CMP + H2O -> 3'-cmp + H+ | periplasm | 3.1.4.16 | WP_068851461.1 | -
3'-nucleotidase (CMP) (periplasm) | 3'-cmp + H2O -> Cytidine + Phosphate | periplasm | 3.1.3.6 | WP_068851461.1 | -
2',3'-cyclic-nucleotide phosphodiesterase (AMP) (periplasm) | 2',3'-Cyclic AMP + H2O -> 3'-AMP + H+ | periplasm | 3.1.4.16 | WP_068851461.1 | -
3'-nucleotidase (AMP) (periplasm) | 3'-AMP + H2O -> Adenosine + Phosphate | periplasm | 3.1.3.6 | WP_068851461.1 | -
2',3'-cyclic-nucleotide phosphodiesterase (GMP) (periplasm) | 2',3'-Cyclic GMP + H2O -> 3'-GMP + H+ | periplasm | 3.1.4.16 | WP_068851461.1 | -
3'-nucleotidase (GMP) (periplasm) | 3'-GMP + H2O -> Guanosine + Phosphate | periplasm | 3.1.3.6 | WP_068851461.1 | -
Adenylate kinase | AMP + ATP <-> 2 ADP | cytosol | 2.7.4.3 | FGL83_RS04205 | -
Adentylate kinase (GTP) | AMP + GTP <-> ADP + GDP | cytosol | 2.7.4.4 | FGL83_RS04205 | -
Adenosine kinase | Adenosine + ATP -> ADP + AMP + H+ | cytosol | 2.7.1.74 | FGL83_RS06155 or FGL83_RS04205 | -
ADPribose diphosphatase | ADPribose + H2O -> AMP + 2 H+ + Alpha-D-Ribose 5-phosphate | cytosol | 3.6.1.13 | WP_068850141.1 or WP_068851003.1 or WP_068851128.1 or WP_068852280.1 | -
ATP amine hydrolysis (spontaneous) | ATP + H+ + H2O -> ITP + Ammonium | cytosol | 3.5.4.18 | none (spontaneous) | -
Adentylate kinase (ITP) | AMP + ITP <-> ADP + IDP | cytosol | - | FGL83_RS04205 | -
Nucleoside-triphosphatase (ITP) | H2O + ITP -> H+ + IDP + Phosphate | cytosol | 3.6.1.5 | WP_068850352.1 | -
Nucleoside triphosphate pyrophosphorylase (itp) | H2O + ITP -> H+ + IMP + Diphosphate | cytosol | 3.6.1.8 | WP_068852100.1 | -
Cytosine deaminase | Cytosine + H+ + H2O -> Ammonium + Uracil | cytosol | 3.5.4.1 | tadA | -
Uracil phosphoribosyltransferase | 5-Phospho-alpha-D-ribose 1-diphosphate + Uracil -> Diphosphate + UMP | cytosol | 2.4.2.9 | pyrR or WP_029509138.1 | -
UMP kinase | ATP + UMP <-> ADP + UDP | cytosol | 2.7.4.4 | cmk or pyrH | -
Cytidine deaminase | Cytidine + H+ + H2O -> Ammonium + Uridine | cytosol | 3.5.4.5 | WP_068850732.1 | -
Uridine kinase  ATPUridine | ATP + Uridine -> ADP + H+ + UMP | cytosol | 2.7.1.48 | udk | -
Uridine kinase (GTP:Uridine) | GTP + Uridine -> GDP + H+ + UMP | cytosol | 2.7.1.48 | udk | -
ATP:cytidine 5'-phosphotransferase | ATP + Cytidine -> ADP + CMP + H+ | cytosol | 2.7.1.48 | udk | -
Cytidine kinase (GTP) | Cytidine + GTP -> CMP + GDP + H+ | cytosol | 2.7.1.48 | udk | -
Cytidylate kinase (CMP) | ATP + CMP <-> ADP + CDP | cytosol | 2.7.4.25 | cmk | -
Nucleoside-diphosphate kinase (ATP:CDP) | ATP + CDP <-> ADP + CTP | cytosol | 2.7.4.6 | WP_068851945.1 | -
Nucleoside-triphosphatase (CTP) | CTP + H2O -> CDP + H+ + Phosphate | cytosol | 3.6.1.5 | WP_068850352.1 | -
Ribonucleoside-diphosphate reductase (CDP) | CDP + Reduced thioredoxin -> DCDP + H2O + Oxidized thioredoxin | cytosol | 1.17.4.1 | FGL83_RS04640 or (WP_068851547.1 and WP_068851551.1) | -
Cytidylate kinase (dCMP) | ATP + DCMP <-> ADP + DCDP | cytosol | 2.7.4.25 | cmk | -
Nucleoside-diphosphate kinase (ATP:dCDP) | ATP + DCDP <-> ADP + DCTP | cytosol | 2.7.4.6 | WP_068851945.1 | -
Ribonucleoside triphosphate reductase  CTP | CTP + Reduced thioredoxin -> DCTP + H2O + Oxidized thioredoxin | cytosol | 1.17.4.2 | WP_012304810.1 | -
Deoxyadenylate kinase | ATP + DAMP <-> ADP + DADP | cytosol | 2.7.4.3 | FGL83_RS04205 or WP_068850003.1 | -
Nucleoside-diphosphate kinase (ATP:dADP) | ATP + DADP <-> ADP + DATP | cytosol | 2.7.4.6 | WP_068851945.1 | -
DATP amine hydrolysis (spontaneous) | DATP + H+ + H2O -> DITP + Ammonium | cytosol | - | none (spontaneous) | -
Nucleoside triphosphate pyrophosphorylase (ditp) | DITP + H2O -> DIMP + H+ + Diphosphate | cytosol | 3.6.1.66 | WP_068852100.1 or WP_068852553.1 | -
5'-nucleotidase (dIMP) | DIMP + H2O -> Deoxyinosine + Phosphate | cytosol | - | FGL83_RS01655 | -
Purine-nucleoside phosphorylase (Deoxyinosine) | Deoxyinosine + Phosphate <-> 2-Deoxy-D-ribose 1-phosphate + Hypoxanthine | cytosol | 2.4.2.4 | - | -
Purine-nucleoside phosphorylase (Deoxyadenosine) | Deoxyadenosine + Phosphate <-> 2-Deoxy-D-ribose 1-phosphate + Adenine | cytosol | 2.4.2.1 | - | -
Adenine deaminase | Adenine + H+ + H2O -> Hypoxanthine + Ammonium | cytosol | 3.5.4.2 | WP_068850115.1 | -
Hypoxanthine phosphoribosyltransferase (Hypoxanthine) | Hypoxanthine + 5-Phospho-alpha-D-ribose 1-diphosphate -> IMP + Diphosphate | cytosol | 2.4.2.8 | hpt | -
Adenine phosphoribosyltransferase | Adenine + 5-Phospho-alpha-D-ribose 1-diphosphate -> AMP + Diphosphate | cytosol | 2.4.2.8 | WP_010004086.1 or purR | -
GTP amine hydrolysis (spontaneous) | GTP + H+ + H2O -> Ammonium + XTP | cytosol | - | none (spontaneous) | -
Nucleoside triphosphate pyrophosphorylase (xtp) | H2O + XTP -> H+ + Diphosphate + Xanthosine 5'-phosphate | cytosol | 3.6.1.66 | WP_068852100.1 or WP_068852553.1 | -
Guanine phosphoribosyltransferase | Guanine + 5-Phospho-alpha-D-ribose 1-diphosphate -> GMP + Diphosphate | cytosol | 2.4.2.8 | hpt or WP_010004086.1 | -
Guanylate kinase (GMP:ATP) | ATP + GMP <-> ADP + GDP | cytosol | 2.7.4.8 | gmk or WP_048700413.1 | -
Inosine hydrolase | H2O + Inosine -> Hypoxanthine + D-Ribose | cytosol | 3.2.2.8 | FGL83_RS02045 or rihC | -
Nucleoside-diphosphate kinase (ATP:GDP) | ATP + GDP <-> ADP + GTP | cytosol | 2.7.4.6 | WP_068851945.1 | -
Nucleoside-diphosphate kinase (ATP:UDP) | ATP + UDP <-> ADP + UTP | cytosol | 2.7.4.6 | WP_068851945.1 | -
Ribonucleoside triphosphate reductase  UTP | Reduced thioredoxin + UTP -> DUTP + H2O + Oxidized thioredoxin | cytosol | 1.17.4.2 | WP_012304810.1 | -
DUTP diphosphatase | DUTP + H2O -> DUMP + H+ + Diphosphate | cytosol | 3.6.1.23 | FGL83_RS02765 | -
5'-nucleotidase (dUMP) | DUMP + H2O -> Deoxyuridine + Phosphate | cytosol | 3.1.3.89 | FGL83_RS01655 | -
Deoxyuridine kinase (ATP:Deoxyuridine) | ATP + Deoxyuridine -> ADP + DUMP + H+ | cytosol | 2.7.1.21 | WP_068853070.1 | -
Thymidylate synthase | DUMP + 5,10-Methylenetetrahydrofolate -> 7,8-Dihydrofolate + DTMP | cytosol | 2.1.1.45 | WP_068851846.1 | -
DTMP kinase | ATP + DTMP <-> ADP + DTDP | cytosol | 2.7.4.9 | tmk | -
Nucleoside-diphosphate kinase (ATP:dTDP) | ATP + DTDP <-> ADP + DTTP | cytosol | 2.7.4.6 | WP_068851945.1 | -
5'-nucleotidase (dTMP) | DTMP + H2O -> Phosphate + Thymidine | cytosol | 3.1.3.89 | FGL83_RS01655 | -
Thymidine kinase (ATP:thymidine) | ATP + Thymidine -> ADP + DTMP + H+ | cytosol | 2.7.1.21 | WP_068853070.1 | -
Uridylate kinase (dUMP) | ATP + DUMP <-> ADP + DUDP | cytosol | 2.7.4.9 | tmk or cmk or pyrH | -
Nucleoside-diphosphate kinase (ATP:dUDP) | ATP + DUDP <-> ADP + DUTP | cytosol | 2.7.4.6 | WP_068851945.1 | -
Nicotinate-nucleotide adenylyltransferase | ATP + H+ + Nicotinate D-ribonucleotide <-> Deamino-NAD+ + Diphosphate | cytosol | 2.7.7.18 | WP_068850660.1 | -
5'-nucleotidase (dCMP) | DCMP + H2O -> Deoxycytidine + Phosphate | cytosol | 3.1.3.89 | FGL83_RS01655 | -
Deoxycytidine deaminase | Deoxycytidine + H+ + H2O -> Deoxyuridine + Ammonium | cytosol | 3.5.4.5 | WP_068850732.1 | -
5'-nucleotidase (dAMP) | DAMP + H2O -> Deoxyadenosine + Phosphate | cytosol | 3.1.3.89 | FGL83_RS01655 | -
Nucleoside-triphosphatase (GTP) | GTP + H2O -> GDP + H+ + Phosphate | cytosol | 3.6.5.6 | WP_068850352.1 | -
Nucleoside triphosphate pyrophosphorylase (gtp) | GTP + H2O -> GMP + H+ + Diphosphate | cytosol | 3.6.1.8 | WP_068850141.1 | -
Ribonucleoside-diphosphate reductase (ADP) | ADP + Reduced thioredoxin -> DADP + H2O + Oxidized thioredoxin | cytosol | 1.17.4.1 | FGL83_RS04640 | -
Ribonucleoside-diphosphate reductase (GDP) | GDP + Reduced thioredoxin -> DGDP + H2O + Oxidized thioredoxin | cytosol | 1.17.4.1 | FGL83_RS04640 or (WP_068851547.1 and WP_068851551.1) | -
Deoxyguanylate kinase (dGMP:ATP) | ATP + DGMP <-> ADP + DGDP | cytosol | 2.7.4.8 | gmk or WP_048700413.1 | -
Nucleoside-diphosphate kinase (ATP:dGDP) | ATP + DGDP <-> ADP + DGTP | cytosol | 2.7.4.6 | WP_068851945.1 | -
Nucleoside triphosphate pyrophosphorylase (dgtp) | DGTP + H2O -> DGMP + H+ + Diphosphate | cytosol | 3.6.1.19 | WP_068850141.1 | -
5'-nucleotidase (dGMP) | DGMP + H2O -> Deoxyguanosine + Phosphate | cytosol | 3.1.3.89 | FGL83_RS01655 | -
Ribonucleoside-diphosphate reductase (UDP) | Reduced thioredoxin + UDP -> DUDP + H2O + Oxidized thioredoxin | cytosol | 1.17.4.1 | FGL83_RS04640 | -
Ribonucleoside triphosphate reductase  ATP | ATP + Reduced thioredoxin -> DATP + H2O + Oxidized thioredoxin | cytosol | 1.17.4.2 | WP_012304810.1 | -
Ribonucleoside triphosphate reductase  GTP | GTP + Reduced thioredoxin -> DGTP + H2O + Oxidized thioredoxin | cytosol | 1.17.4.2 | WP_012304810.1 | -
Xanthosine hydrolase | H2O + Xanthosine -> D-Ribose + Xanthine | cytosol | 3.2.2.1 | rihC | -
Xanthine phosphoribosyltransferase | 5-Phospho-alpha-D-ribose 1-diphosphate + Xanthine -> Diphosphate + Xanthosine 5'-phosphate | cytosol | 2.4.2.8 | WP_068851285.1 | -

Genes: WP_068851461.1, WP_068850115.1, FGL83_RS04205, FGL83_RS06155, WP_068850141.1, WP_068851003.1, WP_068851128.1, WP_068852280.1, WP_010004086.1, purR, tadA, WP_068850732.1, udk, cmk, WP_068850003.1, gmk, WP_048700413.1, tmk, WP_068853070.1, FGL83_RS02765, hpt, FGL83_RS02045, rihC, WP_068851945.1, WP_068850660.1, FGL83_RS01655, WP_068850352.1, WP_068852100.1, WP_068852553.1, FGL83_RS04640, WP_068851547.1, WP_068851551.1, WP_012304810.1, WP_068851846.1, pyrH, pyrR, WP_029509138.1, WP_068851285.1